# Biosynthesis of secondary metabolites - Zobellia laminariae (part 2 of 2)
KEGG pathway zla01110
Organism: Zobellia laminariae (Prokaryotes > Bacteria > Bacteroidota > Zobellia)
Genes are placed on KEGG's reference pathway by orthology. The organism may not use every step.
Only part of this genome's gene assignments is listed here.

Further reactions:
- Acetaldehyde <=> Acetate. Acetaldehyde + NADP+ + H2O <=> Acetate + NADPH + H+ (R00711, EC 1.2.1.-). Catalysed by aldehyde dehydrogenase: Q5W13_13700.
- Malonyl-CoA <=> Dodecanoyl-[acyl-carrier protein]. Malonyl-CoA + Acetyl-CoA <=> Dodecanoyl-[acyl-carrier protein] (R11671). Catalysed by 3-oxoacyl-[acyl-carrier protein] reductase: fabG (Q5W13_10350), Q5W13_18380, Q5W13_24175; enoyl-[acyl-carrier protein] reductase I: Q5W13_17355, Q5W13_24140.
- L-Aspartate <=> Oxaloacetate. L-Aspartate + 2-Oxoglutarate <=> Oxaloacetate + L-Glutamate (R00355, EC 2.6.1.1). Catalysed by aspartate aminotransferase: Q5W13_03325, Q5W13_03630.
- Oxaloacetate <=> Phosphoenolpyruvate. ATP + Oxaloacetate <=> ADP + Phosphoenolpyruvate + CO2 (R00341, EC 4.1.1.49). Catalysed by phosphoenolpyruvate carboxykinase (ATP): pckA (Q5W13_10660).
- Pyruvate <=> Phosphoenolpyruvate. ATP + Pyruvate <=> ADP + Phosphoenolpyruvate (R00200, EC 2.7.1.40). Catalysed by pyruvate kinase: pyk (Q5W13_07855).
- Pyruvate <=> Acetyl-CoA. Pyruvate + CoA + NAD+ <=> Acetyl-CoA + CO2 + NADH + H+ (R00209, EC 1.2.1.104). Catalysed by pyruvate dehydrogenase E1 component subunit alpha: pdhA (Q5W13_04360); pyruvate dehydrogenase E1 component subunit beta: Q5W13_04225; dihydrolipoyl dehydrogenase: lpdA.
- L-Tyrosine <=> 3-(4-Hydroxyphenyl)pyruvate. L-Tyrosine + 2-Oxoglutarate <=> 3-(4-Hydroxyphenyl)pyruvate + L-Glutamate (R00734, EC 2.6.1.1, 2.6.1.9). Catalysed by aspartate aminotransferase: Q5W13_03325, Q5W13_03630; histidinol-phosphate aminotransferase: Q5W13_14340, hisC.
- Menaquinone <=> Menaquinol. Menaquinone + H+ + NADH <=> Menaquinol + NAD+ (R02964, EC 1.6.5.2). Catalysed by NAD(P)H dehydrogenase (quinone): Q5W13_13250; NAD(P)H dehydrogenase (quinone): Q5W13_19580.
- Phylloquinol <=> Phylloquinone. Phylloquinone + NADH + H+ <=> Phylloquinol + NAD+ (R03816, EC 1.6.5.2). Catalysed by NAD(P)H dehydrogenase (quinone): Q5W13_13250; NAD(P)H dehydrogenase (quinone): Q5W13_19580.
- L-Histidine <=> Histamine. L-Histidine <=> Histamine + CO2 (R01167, EC 4.1.1.22). Catalysed by histidine decarboxylase: Q5W13_19550.
- 2-Oxoglutarate <=> Succinyl-CoA. 2-Oxoglutarate + CoA + NAD+ <=> Succinyl-CoA + CO2 + NADH + H+ (R08549, EC 1.2.1.105). Catalysed by dihydrolipoyl dehydrogenase: lpdA; 2-oxoglutarate dehydrogenase E2 component (dihydrolipoamide succinyltransferase): Q5W13_02725, odhB (Q5W13_11565).
- L-Glutamate <=> L-Glutamyl 5-phosphate. ATP + L-Glutamate <=> ADP + L-Glutamyl 5-phosphate (R00239, EC 2.7.2.11). Catalysed by glutamate 5-kinase: proB (Q5W13_06035).
- N-Acetyl-L-glutamate <=> N-Acetyl-L-glutamate 5-phosphate. ATP + N-Acetyl-L-glutamate <=> ADP + N-Acetyl-L-glutamate 5-phosphate (R02649, EC 2.7.2.8). Catalysed by acetylglutamate kinase: argB (Q5W13_06045).
- Links L-2,4-Diaminobutanoate and 1,3-Diaminopropane. L-2,4-Diaminobutanoate <=> 1,3-Diaminopropane + CO2 (R07650, EC 4.1.1.86). Catalysed by L-2,4-diaminobutyrate decarboxylase: Q5W13_20810.
- Uroporphyrinogen I <=> Coproporphyrinogen I. Uroporphyrinogen I <=> Coproporphyrinogen I + 4 CO2 (R04972, EC 4.1.1.37). Catalysed by uroporphyrinogen decarboxylase: hemE.
- Heme <=> Heme O. Heme + H2O + trans,trans-Farnesyl diphosphate <=> Heme O + Diphosphate (R07411, EC 2.5.1.141). Catalysed by heme o synthase: Q5W13_11855, Q5W13_11860.
- Heme O <=> Heme A. Heme O + H2O + 2 Acceptor <=> Heme A + 2 Reduced acceptor (R07412, EC 1.17.99.9). Catalysed by heme a synthase: Q5W13_14480.
- 3-Phospho-D-glycerate <=> 3-Phosphonooxypyruvate. 3-Phospho-D-glycerate + NAD+ <=> 3-Phosphonooxypyruvate + NADH + H+ (R01513, EC 1.1.1.95). Catalysed by D-3-phosphoglycerate dehydrogenase / 2-oxoglutarate reductase: Q5W13_06535, Q5W13_19390.
- L-Serine <=> Pyruvate. L-Serine <=> Pyruvate + Ammonia (R00220, EC 4.3.1.17, 4.3.1.19). Catalysed by L-serine dehydratase: Q5W13_17645; threonine dehydratase: Q5W13_12705.
- O-Phospho-L-serine <=> 3-Phosphonooxypyruvate. O-Phospho-L-serine + 2-Oxoglutarate <=> 3-Phosphonooxypyruvate + L-Glutamate (R04173, EC 2.6.1.52). Catalysed by phosphoserine aminotransferase: serC (Q5W13_19395).
- L-Serine <=> L-Cysteine. L-Serine + Hydrogen sulfide <=> L-Cysteine + H2O (R00891, EC 4.2.1.22). Catalysed by cystathionine beta-synthase: Q5W13_12845, Q5W13_19020.
- L-Serine <=> L-Cystathionine. L-Serine + L-Homocysteine <=> L-Cystathionine + H2O (R01290, EC 4.2.1.22). Catalysed by cystathionine beta-synthase: Q5W13_12845, Q5W13_19020.
- L-Cystathionine <=> L-Homocysteine. L-Cystathionine + H2O <=> L-Homocysteine + Ammonia + Pyruvate (R01286, EC 4.4.1.13). Catalysed by cysteine-S-conjugate beta-lyase: Q5W13_07135.
- L-Homocysteine <=> L-Methionine. 5-Methyltetrahydrofolate + L-Homocysteine <=> Tetrahydrofolate + L-Methionine (R00946, EC 2.1.1.13). Catalysed by 5-methyltetrahydrofolate--homocysteine methyltransferase: Q5W13_04090.
- 2-Oxo-5-methylthiopentanoic acid <=> Homomethionine. 2-Oxo-5-methylthiopentanoic acid + L-Amino acid <=> Homomethionine + 2-Oxo acid (R08622, EC 2.6.1.-). Catalysed by branched-chain amino acid aminotransferase: Q5W13_14075, Q5W13_18560.
- D-Glycerate <=> 2-Phospho-D-glycerate. D-Glycerate + ATP <=> 2-Phospho-D-glycerate + ADP (R08572, EC 2.7.1.165). Catalysed by glycerate 2-kinase: Q5W13_11195.
- 2-Phospho-D-glycerate <=> Phosphoenolpyruvate. 2-Phospho-D-glycerate <=> Phosphoenolpyruvate + H2O (R00658, EC 4.2.1.11). Catalysed by enolase 1/2/3: eno (Q5W13_01285), eno (Q5W13_12565).
- 2-Phospho-D-glycerate <=> 3-Phospho-D-glycerate (R01518, EC 5.4.2.11, 5.4.2.12). Catalysed by 2,3-bisphosphoglycerate-dependent phosphoglycerate mutase: Q5W13_01400; 2,3-bisphosphoglycerate-independent phosphoglycerate mutase: gpmI (Q5W13_03540).
- Ammonia <=> L-Glutamine. L-Glutamine + H2O <=> L-Glutamate + Ammonia (R00256, EC 6.3.5.5). Catalysed by carbamoyl-phosphate synthase large subunit: Q5W13_05485, carB; carbamoyl-phosphate synthase small subunit: carA.
- L-Proline <=> (S)-1-Pyrroline-5-carboxylate. L-Proline + NAD+ <=> (S)-1-Pyrroline-5-carboxylate + NADH + H+ (R01248, EC 1.5.1.2). Catalysed by pyrroline-5-carboxylate reductase: proC (Q5W13_06020), proC (Q5W13_12035).
- L-Proline <=> (S)-1-Pyrroline-5-carboxylate. L-Proline + NADP+ <=> (S)-1-Pyrroline-5-carboxylate + NADPH + H+ (R01251, EC 1.5.1.2). Catalysed by pyrroline-5-carboxylate reductase: proC.
- L-Proline <=> (S)-1-Pyrroline-5-carboxylate. L-Proline + Quinone <=> (S)-1-Pyrroline-5-carboxylate + Hydroquinone (R01253, EC 1.5.5.2). Catalysed by proline dehydrogenase: Q5W13_21450.
- Phosphatidate <=> CDP-diacylglycerol. CTP + Phosphatidate <=> Diphosphate + CDP-diacylglycerol (R01799, EC 2.7.7.41). Catalysed by phosphatidate cytidylyltransferase: Q5W13_03285.
- Phosphatidate <=> 1-Acyl-sn-glycerol 3-phosphate. Phosphatidate + CoA <=> 1-Acyl-sn-glycerol 3-phosphate + Acyl-CoA (R02241, EC 2.3.1.51). Catalysed by 1-acyl-sn-glycerol-3-phosphate acyltransferase: Q5W13_08885, Q5W13_09300.
- 1,2-Diacyl-sn-glycerol <=> Phosphatidate. ATP + 1,2-Diacyl-sn-glycerol <=> ADP + Phosphatidate (R02240, EC 2.7.1.107). Catalysed by diacylglycerol kinase (ATP): Q5W13_22220.
- Phosphatidylcholine <=> (9Z,12Z,15Z)-Octadecatrienoic acid. Phosphatidylcholine + H2O <=> 1-Acyl-sn-glycero-3-phosphocholine + (9Z,12Z,15Z)-Octadecatrienoic acid (R07859, EC 3.1.1.4). Catalysed by phospholipase A1/A2: Q5W13_00335.
- Phosphatidylcholine <=> (9Z,12Z,15Z)-Octadecatrienoic acid. Phosphatidylcholine + H2O <=> 2-Acyl-sn-glycero-3-phosphocholine + (9Z,12Z,15Z)-Octadecatrienoic acid (R07860, EC 3.1.1.32). Catalysed by phospholipase A1/A2: Q5W13_00335.
- ADP <=> ATP. ATP + NDP <=> ADP + Nucleoside triphosphate (R00331, EC 2.7.4.6). Catalysed by nucleoside-diphosphate kinase: Q5W13_23935.
- L-Glutamate 5-semialdehyde <=> L-Glutamyl 5-phosphate. L-Glutamate 5-semialdehyde + Orthophosphate + NADP+ <=> L-Glutamyl 5-phosphate + NADPH + H+ (R03313, EC 1.2.1.41). Catalysed by glutamate-5-semialdehyde dehydrogenase: Q5W13_06030.
- N-Acetyl-L-glutamate 5-semialdehyde <=> N-Acetyl-L-glutamate 5-phosphate. N-Acetyl-L-glutamate 5-semialdehyde + Orthophosphate + NADP+ <=> N-Acetyl-L-glutamate 5-phosphate + NADPH + H+ (R03443, EC 1.2.1.38). Catalysed by N-acetyl-gamma-glutamyl-phosphate reductase: argC (Q5W13_06015).
- sn-Glycerol 3-phosphate <=> Glycerone phosphate. sn-Glycerol 3-phosphate + NAD+ <=> Glycerone phosphate + NADH + H+ (R00842, EC 1.1.1.94). Catalysed by glycerol-3-phosphate dehydrogenase (NAD(P)+): Q5W13_07210.
- sn-Glycerol 3-phosphate <=> Glycerone phosphate. sn-Glycerol 3-phosphate + NADP+ <=> Glycerone phosphate + NADPH + H+ (R00844, EC 1.1.1.94). Catalysed by glycerol-3-phosphate dehydrogenase (NAD(P)+): Q5W13_07210.
- sn-Glycerol 3-phosphate <=> Glycerone phosphate. sn-Glycerol 3-phosphate + FAD <=> Glycerone phosphate + FADH2 (R00848, EC 1.1.5.3). Catalysed by glycerol-3-phosphate dehydrogenase: Q5W13_07215.
- D-Ribulose 5-phosphate <=> D-Xylulose 5-phosphate (R01529, EC 5.1.3.1). Catalysed by ribulose-phosphate 3-epimerase: rpe (Q5W13_03715).
- D-Fructose 6-phosphate <=> D-Fructose 1,6-bisphosphate. ATP + D-Fructose 6-phosphate <=> ADP + D-Fructose 1,6-bisphosphate (R00756, EC 2.7.1.11). Catalysed by 6-phosphofructokinase 1: Q5W13_09785; 6-phosphofructokinase 2: Q5W13_01405; ATP-dependent phosphofructokinase / diphosphate-dependent phosphofructokinase: Q5W13_12985.
- D-Fructose 1,6-bisphosphate <=> Glycerone phosphate + D-Glyceraldehyde 3-phosphate (R01068, EC 4.1.2.13). Catalysed by fructose-bisphosphate aldolase, class I: Q5W13_01410.
- D-Glyceraldehyde 3-phosphate <=> Glycerone phosphate (R01015, EC 5.3.1.1). Catalysed by triosephosphate isomerase (TIM): tpiA (Q5W13_13855).
- D-Glyceraldehyde 3-phosphate <=> 3-Phospho-D-glyceroyl phosphate. D-Glyceraldehyde 3-phosphate + Orthophosphate + NAD+ <=> 3-Phospho-D-glyceroyl phosphate + NADH + H+ (R01061, EC 1.2.1.12). Catalysed by glyceraldehyde 3-phosphate dehydrogenase (phosphorylating): Q5W13_17200, gap (Q5W13_22345), gap (Q5W13_23660).
- D-Glyceraldehyde 3-phosphate + D-Fructose 6-phosphate <=> D-Erythrose 4-phosphate + D-Xylulose 5-phosphate. D-Fructose 6-phosphate + D-Glyceraldehyde 3-phosphate <=> D-Erythrose 4-phosphate + D-Xylulose 5-phosphate (R01067, EC 2.2.1.1). Catalysed by transketolase: Q5W13_15180, Q5W13_15185.
- D-Glyceraldehyde 3-phosphate + Sedoheptulose 7-phosphate <=> D-Xylulose 5-phosphate + D-Ribose 5-phosphate. Sedoheptulose 7-phosphate + D-Glyceraldehyde 3-phosphate <=> D-Ribose 5-phosphate + D-Xylulose 5-phosphate (R01641, EC 2.2.1.1). Catalysed by transketolase: Q5W13_15180, Q5W13_15185.
- D-Ribose 5-phosphate <=> 5-Phospho-alpha-D-ribose 1-diphosphate. ATP + D-Ribose 5-phosphate <=> AMP + 5-Phospho-alpha-D-ribose 1-diphosphate (R01049, EC 2.7.6.1). Catalysed by ribose-phosphate pyrophosphokinase: Q5W13_06450.
- D-Ribose 5-phosphate <=> D-Ribulose 5-phosphate (R01056, EC 5.3.1.6). Catalysed by ribose 5-phosphate isomerase A: rpiA (Q5W13_02870); ribose 5-phosphate isomerase B: Q5W13_08355.
- D-Glyceraldehyde 3-phosphate + Sedoheptulose 7-phosphate <=> D-Erythrose 4-phosphate + D-Fructose 6-phosphate. Sedoheptulose 7-phosphate + D-Glyceraldehyde 3-phosphate <=> D-Erythrose 4-phosphate + D-Fructose 6-phosphate (R08575, EC 2.2.1.2). Catalysed by transaldolase: fsa (Q5W13_16135), fsa (Q5W13_17530).
- D-Fructose 6-phosphate <=> D-Fructose 1,6-bisphosphate. D-Fructose 1,6-bisphosphate + H2O <=> D-Fructose 6-phosphate + Orthophosphate (R00762, EC 3.1.3.11). Catalysed by fructose-1,6-bisphosphatase I: fbp (Q5W13_06585).
- D-Fructose 6-phosphate <=> D-Fructose 1,6-bisphosphate. Diphosphate + D-Fructose 6-phosphate <=> Orthophosphate + D-Fructose 1,6-bisphosphate (R00764, EC 2.7.1.90). Catalysed by ATP-dependent phosphofructokinase / diphosphate-dependent phosphofructokinase: Q5W13_12985.
- 2-Oxoadipate <=> Glutaryl-CoA. 2-Oxoadipate + CoA + NAD+ <=> Glutaryl-CoA + CO2 + NADH + H+ (R01933, EC 1.2.1.-). Catalysed by dihydrolipoyl dehydrogenase: lpdA; 2-oxoglutarate dehydrogenase E2 component (dihydrolipoamide succinyltransferase): Q5W13_02725, odhB.
- Glutaryl-CoA <=> Crotonoyl-CoA. Glutaryl-CoA + Electron-transferring flavoprotein <=> Crotonoyl-CoA + Reduced electron-transferring flavoprotein + CO2 (R02488, EC 1.3.8.6). Catalysed by glutaryl-CoA dehydrogenase: Q5W13_10905.
- Deacetylcephalosporin C <=> Cephalosporin C. Cephalosporin C + H2O <=> Deacetylcephalosporin C + Acetate (R03062, EC 3.1.1.41). Catalysed by cephalosporin-C deacetylase: Q5W13_06635.
- Indole <=> L-Tryptophan. L-Serine + Indole <=> L-Tryptophan + H2O (R00674, EC 4.2.1.20). Catalysed by tryptophan synthase alpha chain: trpA; tryptophan synthase beta chain: trpB.
- L-Arginine <=> Agmatine. L-Arginine <=> Agmatine + CO2 (R00566, EC 4.1.1.19). Catalysed by arginine decarboxylase: Q5W13_09975.
- Agmatine <=> Putrescine. Agmatine + H2O <=> Putrescine + Urea (R01157, EC 3.5.3.11). Catalysed by agmatinase: speB (Q5W13_09980), Q5W13_18360.
- N1-(3-Aminopropyl)agmatine <=> Spermidine. N1-(3-Aminopropyl)agmatine + H2O <=> Spermidine + Urea (R10347, EC 3.5.3.24). Catalysed by N1-aminopropylagmatine ureohydrolase: speB.
- Prephenate <=> 3-(4-Hydroxyphenyl)pyruvate. Prephenate + NAD+ <=> 3-(4-Hydroxyphenyl)pyruvate + CO2 + NADH + H+ (R01728, EC 1.3.1.12). Catalysed by prephenate dehydrogenase: Q5W13_04035.
- D-Glucose 1-phosphate <=> alpha-D-Glucose 6-phosphate (R00959, EC 5.4.2.2). Catalysed by phosphoglucomutase: Q5W13_16775.
- beta-D-Glucose 6-phosphate <=> D-Glucono-1,5-lactone 6-phosphate. beta-D-Glucose 6-phosphate + NADP+ <=> D-Glucono-1,5-lactone 6-phosphate + NADPH + H+ (R02736, EC 1.1.1.363, 1.1.1.49). Catalysed by glucose-6-phosphate 1-dehydrogenase: zwf (Q5W13_16900).
- D-Glucono-1,5-lactone 6-phosphate <=> 6-Phospho-D-gluconate. D-Glucono-1,5-lactone 6-phosphate + H2O <=> 6-Phospho-D-gluconate (R02035, EC 3.1.1.31). Catalysed by 6-phosphogluconolactonase: Q5W13_00185.
- 6-Phospho-D-gluconate <=> D-Ribulose 5-phosphate. 6-Phospho-D-gluconate + NADP+ <=> D-Ribulose 5-phosphate + CO2 + NADPH + H+ (R01528, EC 1.1.1.44). Catalysed by 6-phosphogluconate dehydrogenase: gndA (Q5W13_16895).
- 6-Phospho-D-gluconate <=> D-Ribulose 5-phosphate. 6-Phospho-D-gluconate + NAD+ <=> D-Ribulose 5-phosphate + CO2 + NADH + H+ (R10221, EC 1.1.1.343). Catalysed by 6-phosphogluconate dehydrogenase: gndA.
- beta-D-Glucose 6-phosphate <=> D-Glucono-1,5-lactone 6-phosphate. beta-D-Glucose 6-phosphate + NAD+ <=> D-Glucono-1,5-lactone 6-phosphate + NADH + H+ (R10907, EC 1.1.1.363). Catalysed by glucose-6-phosphate 1-dehydrogenase: zwf.
- D-Glucose 1-phosphate <=> D-Glucose 6-phosphate (R08639, EC 5.4.2.2). Catalysed by phosphoglucomutase: Q5W13_16775.
- D-Glucose 6-phosphate <=> D-Glucose. ATP + D-Glucose <=> ADP + D-Glucose 6-phosphate (R00299, EC 2.7.1.2). Catalysed by glucokinase: glk (Q5W13_01415).
- D-Glucono-1,5-lactone <=> D-Gluconic acid. D-Glucono-1,5-lactone + H2O <=> D-Gluconic acid (R01519, EC 3.1.1.17). Catalysed by gluconolactonase: Q5W13_10945, Q5W13_14640.
- D-Gluconic acid <=> 6-Phospho-D-gluconate. ATP + D-Gluconic acid <=> ADP + 6-Phospho-D-gluconate (R01737, EC 2.7.1.12). Catalysed by gluconokinase: Q5W13_13065, Q5W13_17385.
- D-Glucose <=> D-Glucono-1,5-lactone. D-Glucose + Ubiquinone <=> D-Glucono-1,5-lactone + Ubiquinol (R06620, EC 1.1.5.2). Catalysed by quinoprotein glucose dehydrogenase: Q5W13_02460.
- Starch <=> D-Glucose 1-phosphate. Starch + Orthophosphate <=> Amylose + D-Glucose 1-phosphate (R02111, EC 2.4.1.1). Catalysed by glycogen phosphorylase: glgP (Q5W13_09775).
- alpha,alpha-Trehalose <=> D-Glucose. alpha,alpha-Trehalose + H2O <=> 2 D-Glucose (R00010, EC 3.2.1.28). Catalysed by alpha,alpha-trehalase: Q5W13_10910.
- Succinate <=> Fumarate. Quinone + Succinate <=> Hydroquinone + Fumarate (R02164, EC 1.3.5.1). Catalysed by succinate dehydrogenase iron-sulfur subunit: Q5W13_08995; succinate dehydrogenase cytochrome b subunit: Q5W13_08985, Q5W13_22540.
- L-Threonine <=> Glycine. L-Threonine <=> Glycine + Acetaldehyde (R00751, EC 4.1.2.48). Catalysed by threonine aldolase: Q5W13_18990.
- L-Threonine <=> 2-Oxobutanoate. L-Threonine <=> 2-Oxobutanoate + Ammonia (R00996, EC 4.3.1.19). Catalysed by threonine dehydratase: Q5W13_12705.
- Links Echinenone and 3'-Hydroxyechinenone. Echinenone + 2 Reduced ferredoxin + H+ + Oxygen <=> 3'-Hydroxyechinenone + 2 Oxidized ferredoxin + H2O (R07561, EC 1.14.15.24). Catalysed by beta-carotene 3-hydroxylase: Q5W13_14890.
- Links 3'-Hydroxyechinenone and Adonixanthin. 3'-Hydroxyechinenone + 2 Reduced ferredoxin + H+ + Oxygen <=> Adonixanthin + 2 Oxidized ferredoxin + H2O (R07569, EC 1.14.15.24). Catalysed by beta-carotene 3-hydroxylase: Q5W13_14890.
- Echinenone <=> 3-Hydroxyechinenone. Echinenone + 2 Reduced ferredoxin + H+ + Oxygen <=> 3-Hydroxyechinenone + 2 Oxidized ferredoxin + H2O (R07562, EC 1.14.15.24). Catalysed by beta-carotene 3-hydroxylase: Q5W13_14890.
- 3-Hydroxyechinenone <=> Adonixanthin. 3-Hydroxyechinenone + 2 Reduced ferredoxin + H+ + Oxygen <=> Adonixanthin + 2 Oxidized ferredoxin + H2O (R07570, EC 1.14.15.24). Catalysed by beta-carotene 3-hydroxylase: Q5W13_14890.
- Fe-coproporphyrin III <=> Coproporphyrin III. Fe-coproporphyrin III + 2 H+ <=> Coproporphyrin III + Fe2+ (R11329, EC 4.99.1.9). Catalysed by protoporphyrin/coproporphyrin ferrochelatase: hemH.
- Aminofructose 6-phosphate <=> Iminoerythrose 4-phosphate. Aminofructose 6-phosphate + D-Ribose 5-phosphate <=> Iminoerythrose 4-phosphate + Sedoheptulose 7-phosphate (R06590, EC 2.2.1.1). Catalysed by transketolase: Q5W13_15180, Q5W13_15185.
- 4,4'-Diaponeurosporene <=> 4,4'-Diaponeurosporenic acid. 4,4'-Diaponeurosporene + 3 Reduced acceptor + 3 Oxygen <=> 4,4'-Diaponeurosporenic acid + 3 Acceptor + 4 H2O (R07654). Catalysed by diapolycopene oxygenase: crtI (Q5W13_18300).
- 4,4'-Diapolycopene <=> 4,4'-Diapolycopenedial. 4,4'-Diapolycopene + 4 Reduced acceptor + 4 Oxygen <=> 4,4'-Diapolycopenedial + 4 Acceptor + 6 H2O (R09671, EC 1.14.99.44). Catalysed by diapolycopene oxygenase: crtI.
- AMP <=> ADP. ATP + AMP <=> 2 ADP (R00127, EC 2.7.4.3). Catalysed by adenylate kinase: Q5W13_12240.
- IMP <=> 1-(5'-Phosphoribosyl)-5-formamido-4-imidazolecarboxamide. IMP + H2O <=> 1-(5'-Phosphoribosyl)-5-formamido-4-imidazolecarboxamide (R01127, EC 3.5.4.10). Catalysed by phosphoribosylaminoimidazolecarboxamide formyltransferase / IMP cyclohydrolase: purH (Q5W13_05715).
- IMP <=> Xanthosine 5'-phosphate. IMP + NAD+ + H2O <=> Xanthosine 5'-phosphate + NADH + H+ (R01130, EC 1.1.1.205). Catalysed by IMP dehydrogenase: guaB (Q5W13_14280).
- Xanthosine 5'-phosphate <=> Xanthosine. Xanthosine 5'-phosphate + H2O <=> Xanthosine + Orthophosphate (R02719, EC 3.1.3.5). Catalysed by 5'-nucleotidase: Q5W13_17305; 5'/3'-nucleotidase: surE (Q5W13_05775).
- Xanthosine <=> Xanthine. Xanthosine + Orthophosphate <=> Xanthine + alpha-D-Ribose 1-phosphate (R02297, EC 2.4.2.1). Catalysed by purine-nucleoside phosphorylase: Q5W13_05885.
- L-Asparagine <=> L-Aspartate. L-Asparagine + H2O <=> L-Aspartate + Ammonia (R00485, EC 3.5.1.1). Catalysed by L-asparaginase: Q5W13_01975.
- Sulfate <=> Adenylyl sulfate. ATP + Sulfate <=> Diphosphate + Adenylyl sulfate (R00529, EC 2.7.7.4). Catalysed by sulfate adenylyltransferase subunit 1: Q5W13_04110; sulfate adenylyltransferase subunit 2: cysD (Q5W13_04115).
- L-Asparagine <=> L-Aspartate. ATP + L-Aspartate + L-Glutamine + H2O <=> AMP + Diphosphate + L-Asparagine + L-Glutamate (R00578, EC 6.3.5.4). Catalysed by asparagine synthase (glutamine-hydrolysing): asnB (Q5W13_13575), asnB (Q5W13_23520).
- N-Acetylornithine <=> L-Ornithine. N-Acetylornithine + H2O <=> Acetate + L-Ornithine (R00669, EC 3.5.1.16). Catalysed by acetylornithine deacetylase: Q5W13_06050.
- Ethanol <=> Acetaldehyde. Ethanol + NAD+ <=> Acetaldehyde + NADH + H+ (R00754, EC 1.1.1.1). Catalysed by S-(hydroxymethyl)glutathione dehydrogenase / alcohol dehydrogenase: Q5W13_17840.
- L-Leucine <=> 4-Methyl-2-oxopentanoate. L-Leucine + 2-Oxoglutarate <=> 4-Methyl-2-oxopentanoate + L-Glutamate (R01090, EC 2.6.1.42). Catalysed by branched-chain amino acid aminotransferase: Q5W13_14075, Q5W13_18560.
- Butanoyl-CoA <=> Crotonoyl-CoA. Butanoyl-CoA + FAD <=> FADH2 + Crotonoyl-CoA (R01175, EC 1.3.3.6). Catalysed by acyl-CoA oxidase: Q5W13_11800.
- alpha-D-Glucose <=> beta-D-Glucose (R01602, EC 5.1.3.3). Catalysed by aldose 1-epimerase: Q5W13_14695, Q5W13_17955, Q5W13_22350.
- beta-D-Glucose <=> beta-D-Glucose 6-phosphate. ATP + beta-D-Glucose <=> ADP + beta-D-Glucose 6-phosphate (R01600, EC 2.7.1.2). Catalysed by glucokinase: glk.
- beta-D-Glucose <=> beta-D-Glucose 6-phosphate. Polyphosphate + beta-D-Glucose <=> Polyphosphate + beta-D-Glucose 6-phosphate (R02187, EC 2.7.1.63). Catalysed by polyphosphate glucokinase: Q5W13_13490.
- Apo-[acyl-carrier protein] <=> Acyl-carrier protein. CoA + Apo-[acyl-carrier protein] <=> Adenosine 3',5'-bisphosphate + Acyl-carrier protein (R01625, EC 2.7.8.7). Catalysed by holo-[acyl-carrier protein] synthase: Q5W13_24130.
- alpha-D-Glucose <=> alpha-D-Glucose 6-phosphate. ATP + alpha-D-Glucose <=> ADP + alpha-D-Glucose 6-phosphate (R01786, EC 2.7.1.2). Catalysed by glucokinase: glk.
- alpha-D-Glucose <=> alpha-D-Glucose 6-phosphate. Polyphosphate + alpha-D-Glucose <=> Polyphosphate + alpha-D-Glucose 6-phosphate (R02189, EC 2.7.1.63). Catalysed by polyphosphate glucokinase: Q5W13_13490.
- N-Acetylornithine <=> N-Acetyl-L-glutamate 5-semialdehyde. N-Acetylornithine + 2-Oxoglutarate <=> N-Acetyl-L-glutamate 5-semialdehyde + L-Glutamate (R02283, EC 2.6.1.11). Catalysed by acetylornithine/N-succinyldiaminopimelate aminotransferase: Q5W13_06025.
- Bilirubin beta-diglucuronide <=> D-Urobilinogen. Bilirubin beta-diglucuronide + 2 H2O + 3 Reduced acceptor <=> D-Urobilinogen + 2 D-Glucuronate + 3 Acceptor (R04979, EC 3.2.1.31). Catalysed by beta-glucuronidase: Q5W13_13130.
- Prunasin <=> Mandelonitrile. Prunasin + H2O <=> Mandelonitrile + D-Glucose (R02558, EC 3.2.1.21). Catalysed by beta-glucosidase: Q5W13_03820.
- Prunasin <=> Amygdalin. Prunasin + D-Glucose <=> Amygdalin + H2O (R02985, EC 3.2.1.21). Catalysed by beta-glucosidase: Q5W13_03820.
- 5-Phosphoribosylamine <=> 5'-Phosphoribosylglycinamide. ATP + 5-Phosphoribosylamine + Glycine <=> ADP + Orthophosphate + 5'-Phosphoribosylglycinamide (R04144, EC 6.3.4.13). Catalysed by phosphoribosylamine---glycine ligase: purD (Q5W13_08695).
- 5'-Phosphoribosylglycinamide <=> 5'-Phosphoribosyl-N-formylglycinamide. 10-Formyltetrahydrofolate + 5'-Phosphoribosylglycinamide <=> Tetrahydrofolate + 5'-Phosphoribosyl-N-formylglycinamide (R04325, EC 2.1.2.2). Catalysed by phosphoribosylglycinamide formyltransferase 1: Q5W13_07830.
- 2-(Formamido)-N1-(5'-phosphoribosyl)acetamidine <=> Aminoimidazole ribotide. ATP + 2-(Formamido)-N1-(5'-phosphoribosyl)acetamidine <=> ADP + Orthophosphate + Aminoimidazole ribotide (R04208, EC 6.3.3.1). Catalysed by phosphoribosylformylglycinamidine cyclo-ligase: Q5W13_13945.
- Aminoimidazole ribotide <=> 5-Carboxyamino-1-(5-phospho-D-ribosyl)imidazole. ATP + Aminoimidazole ribotide + HCO3- <=> ADP + Orthophosphate + 5-Carboxyamino-1-(5-phospho-D-ribosyl)imidazole (R07404, EC 6.3.4.18). Catalysed by 5-(carboxyamino)imidazole ribonucleotide synthase: Q5W13_12235.
- 5-Carboxyamino-1-(5-phospho-D-ribosyl)imidazole <=> 1-(5-Phospho-D-ribosyl)-5-amino-4-imidazolecarboxylate (R07405, EC 5.4.99.18). Catalysed by 5-(carboxyamino)imidazole ribonucleotide mutase: purE (Q5W13_12230).
- 1-(5-Phospho-D-ribosyl)-5-amino-4-imidazolecarboxylate <=> 1-(5'-Phosphoribosyl)-5-amino-4-(N-succinocarboxamide)-imidazole. ATP + 1-(5-Phospho-D-ribosyl)-5-amino-4-imidazolecarboxylate + L-Aspartate <=> ADP + Orthophosphate + 1-(5'-Phosphoribosyl)-5-amino-4-(N-succinocarboxamide)-imidazole (R04591, EC 6.3.2.6). Catalysed by phosphoribosylaminoimidazole-succinocarboxamide synthase: Q5W13_22695.
- 1-(5'-Phosphoribosyl)-5-amino-4-imidazolecarboxamide <=> 1-(5'-Phosphoribosyl)-5-formamido-4-imidazolecarboxamide. 10-Formyltetrahydrofolate + 1-(5'-Phosphoribosyl)-5-amino-4-imidazolecarboxamide <=> Tetrahydrofolate + 1-(5'-Phosphoribosyl)-5-formamido-4-imidazolecarboxamide (R04560, EC 2.1.2.3). Catalysed by phosphoribosylaminoimidazolecarboxamide formyltransferase / IMP cyclohydrolase: purH.
- D-Fructose <=> D-Fructose 6-phosphate. ATP + D-Fructose <=> ADP + D-Fructose 6-phosphate (R00760, EC 2.7.1.4). Catalysed by fructokinase: Q5W13_07340.
- Sucrose <=> D-Fructose. Sucrose + H2O <=> D-Fructose + D-Glucose (R00801, EC 3.2.1.20). Catalysed by alpha-glucosidase: Q5W13_00085, Q5W13_01040.
- (S)-3-Methyl-2-oxopentanoic acid + Enzyme N6-(lipoyl)lysine <=> [Dihydrolipoyllysine-residue (2-methylpropanoyl)transferase] S-(2-methylbutanoyl)dihydrolipoyllysine + CO2 (R04225, EC 1.2.4.4). Catalysed by 2-oxoisovalerate dehydrogenase E1 component: Q5W13_19750.
- Prephytoene diphosphate <=> all-trans-Phytoene + Diphosphate (R07270, EC 2.5.1.32). Catalysed by 15-cis-phytoene synthase: Q5W13_14895.
- Enzyme N6-(dihydrolipoyl)lysine + NAD+ <=> Enzyme N6-(lipoyl)lysine + NADH + H+ (R07618, EC 1.8.1.4). Catalysed by dihydrolipoyl dehydrogenase: lpdA.

Modules complete in this genome:
- C10-C20 isoprenoid biosynthesis, bacteria (M00364)
- dTDP-L-Rha biosynthesis, Glc-1P => dTDP-L-Rha (M00793)
